Organism: Mus musculus
Category: Metabolic
Propagated by homology from PW042477

Description
A triglyceride (TG, triacylglycerol, TAG, or triacylglyceride) is an ester derived from glycerol and three fatty acids. Triglycerides are the main constituents of body fat in humans and other animals, as well as vegetable fat. They are also present in the blood to enable the bidirectional transference of adipose fat and blood glucose from the liver, and are a major component of human skin oils. (Wikipedia) De novo biosynthesis of triglycerides is also known as the phosphatidic acid pathway, and it is mainly associated with the liver and adipose tissue. All membrane-localized enzymes are coloured dark green in the image. First, dihydroxyacetone phosphate (or glycerone phosphate) from glycolysis is used by the cytosolic enzyme glycerol-3-phosphate dehydrogenase [NAD(+)] to synthesize sn-glycerol 3-phosphate. Second, the mitochondrial outer membrane enzyme glycerol-3-phosphate acyltransferase esterifies an acyl-group to the sn-1 position of sn-glycerol 3-phosphate to form 1-acyl-sn-glycerol 3-phosphate (lysophosphatidic acid or LPA). The next three steps are localized to the endoplasmic reticulum membrane. The enzyme 1-acyl-sn-glycerol-3-phosphate acyltransferase converts LPA into phosphatidic acid (1,2-diacyl-sn-glycerol 3-phosphate) by esterifying an acyl-group to the sn-2 position of the glycerol backbone. Next, magnesium-dependent phosphatidate phosphatase catalyzes the conversion of phosphatidic acid into diacylglycerol. Last, the enzyme diacylglycerol O-acyltransferase synthesizes triacylglycerol from diacylglycerol and a fatty acyl-CoA.

Reactions among these elements
1. Dihydroxyacetone phosphate + NADH => Glycerol 3-phosphate + NAD; catalyst: Glycerol-3-phosphate dehydrogenase [NAD(+)], cytoplasmic (Gpd1)
2. Isoheneicosanoyl-CoA + Glycerol 3-phosphate => Coenzyme A + LysoPA(i-21:0/0:0); catalyst: Glycerol-3-phosphate acyltransferase (Gpam)
3. LysoPA(i-21:0/0:0) + Isotetracosanoyl-CoA => Coenzyme A + PA(i-21:0/i-24:0); catalyst: 1-Acyl-sn-glycerol-3-phosphate acyltransferase (Agpat2)
4. PA(i-21:0/i-24:0) + Water => DG(i-21:0/i-24:0/0:0) + Phosphate; catalyst: Phosphatidate phosphatase (Lpin1)
5. DG(i-21:0/i-24:0/0:0) + Isoheptadecanoyl-CoA => TG(i-21:0/i-24:0/i-17:0) + Coenzyme A; catalyst: Diacylglycerol O-acyltransferase

Proteins
Glycerol-3-phosphate dehydrogenase [NAD(+)], cytoplasmic (Gpd1, P13707)

Metabolites
Coenzyme A; DG(i-21:0/i-24:0/0:0); Dihydroxyacetone phosphate; Glycerol 3-phosphate; Hydrogen Ion; Isoheneicosanoyl-CoA; Isoheptadecanoyl-CoA; Isotetracosanoyl-CoA; LysoPA(i-21:0/0:0); NAD; NADH; PA(i-21:0/i-24:0); Phosphate; TG(i-21:0/i-24:0/i-17:0); Water

Pathway: De Novo Triacylglycerol Biosynthesis TG(i-21:0/i-24:0/i-17:0) (PW150411)